Lipopolysaccharide biosynthesis in an organism or community that the file does not name
Subsystem of PSTv4_post_ensemble2 (gregmedlock/psy_recon), a genome-scale metabolic model of an organism or community that the file does not name. It holds 9 reactions and 9 genes.

reaction | equation | compartment | EC | gene rule | PMID
rxn13884_c: UDP-diacyl-GlcN pyrophosphatase | UDP-2-NH-(3OH-C12:0),3-O-(3OH-C10:0)glucosamine + H2O <-> Pseudomonas aeruginosa Lipid X + 2 H+ + UMP | cytosol | - | PSPTO_3745 | -
rxn13874_c: pseudomonas Lipid A disaccaride synthase | UDP-2-NH-(3OH-C12:0),3-O-(3OH-C10:0)glucosamine + Pseudomonas aeruginosa Lipid X <-> UDP + H+ + Pseudomonas Lipid A Disaccharide | cytosol | 2.4.1.182 | PSPTO_1547 | -
rxn13880_c: Pseudomonas Tetraacyldisaccharide 4'kinase | Pseudomonas Lipid A Disaccharide + ATP <-> H+ + ADP + Pseudomonas aeruginosa Lipid A precursor | cytosol | - | PSPTO_3845 | -
rxn13872_c: Pseudomonas Lipid A Reaction | Dodecanoyl-ACP + 2-hydroxydodecanoyl-[acyl-carrier protein] + Pseudomonas aeruginosa Lipid A precursor <-> Pseudomonas aeruginosa Lipid A + 2 ACP | cytosol | - | PSPTO_0182 | -
rxn13878_c: 3-deoxy-D-manno-octulosonic acid transferase | CMP-KDO + Pseudomonas aeruginosa Lipid A <-> Pseudomonas aeruginosa KDO-lipidA + H+ + CMP | cytosol | - | PSPTO_4978 | -
rxn00297_c: UDP-N-acetylglucosamine 2-epimerase | UDP-N-acetylglucosamine <-> UDP-N-acetyl-D-mannosamine | cytosol | 5.1.3.14 | PSPTO_1196 | -
rxn02331_c: 2-dehydro-3-deoxy-phosphooctonate aldolase | D-Arabinose5-phosphate + H2O + Phosphoenolpyruvate -> 3-Deoxy-D-manno-octulosonate8-phosphate + H+ + Phosphate | cytosol | 2.5.1.55, 4.1.2.16 | PSPTO_1553 | -
rxn13867_c: alpha 1,3-glucosyltransferase | Pseudomonas aeruginosa LPS core precursor 3 + KDO2-lipidA + 3 UDP-glucose -> Pseudomonas aeruginosa LPS core precursor 4 + KDO2-lipidA + 3 UDP | cytosol | - | PSPTO_5001 | -
rPY00221_c: heptosyltransferase II | ADP-L-glycero-D-manno-heptose + Pseudomonas aeruginosa LPS core precursor 1 + KDO2-lipidA -> Pseudomonas aeruginosa LPS core precursor 2 + KDO2-lipidA + ADP | cytosol | - | PSPTO_5003 | -

Genes: PSPTO_0182, PSPTO_3745, PSPTO_3845, PSPTO_1196, PSPTO_1553, PSPTO_1547, PSPTO_4978, PSPTO_5001, PSPTO_5003